One subsystem of CLasF17_M15 (abzuniga22/gem3), a genome-scale metabolic model of an organism or community that the file does not name: 10 reactions and 2 genes.
The model file names no subsystems; reactions are grouped by the subsystem or pathway that their identifiers have in BiGG, VMH, KEGG or MetaCyc, so a group may be only a fragment of its pathway.

- ATP + Alpha-D-Ribose 5-phosphate <-> H+ + AMP + 5-Phospho-alpha-D-ribose 1-diphosphate in the _c. Phosphoribosylpyrophosphate synthetase (EC 2.7.6.1), encoded by VBICanLib130745_0682.
- ATP + 5-Phospho-alpha-D-ribose 1-diphosphate <-> Diphosphate + 1-(5-Phosphoribosyl)-ATP in the _c. ATP phosphoribosyltransferase (EC 2.4.2.17), encoded by VBICanLib130745_0382.
- H2O + 1-(5-Phosphoribosyl)-ATP -> H+ + Diphosphate + 1-(5-Phosphoribosyl)-AMP in the _c. Phosphoribosyl-ATP pyrophosphatase (EC 3.6.1.31), no gene assigned.
- H2O + 1-(5-Phosphoribosyl)-AMP -> 1-(5-Phosphoribosyl)-5-[(5-phosphoribosylamino)methylideneamino]imidazole-4-carboxamide in the _c. Phosphoribosyl-AMP cyclohydrolase (EC 3.5.4.19), no gene assigned.
- 1-(5-Phosphoribosyl)-5-[(5-phosphoribosylamino)methylideneamino]imidazole-4-carboxamide -> 5-[(5-phospho-1-deoxyribulos-1-ylamino)methylideneamino]-1-(5-phosphoribosyl)imidazole-4-carboxamide in the _c. 1-(5-phosphoribosyl)-5-[(5-phosphoribosylamino)methylideneamino)imidazole-4-carboxamide isomerase (EC 5.3.1.16), no gene assigned.
- L-Glutamine + 5-[(5-phospho-1-deoxyribulos-1-ylamino)methylideneamino]-1-(5-phosphoribosyl)imidazole-4-carboxamide -> H+ + L-Glutamate + 5-Amino-1-(5-Phospho-D-ribosyl)imidazole-4-carboxamide + D-erythro-1-(Imidazol-4-yl)glycerol 3-phosphate in the _c. Imidazole-glycerol-3-phosphate synthase (EC 2.4.2.-, 4.1.3.-, 4.3.2.), no gene assigned.
- D-erythro-1-(Imidazol-4-yl)glycerol 3-phosphate -> H2O + 3-(Imidazol-4-yl)-2-oxopropyl phosphate in the _c. Imidazoleglycerol-phosphate dehydratase (EC 4.2.1.19), no gene assigned.
- L-Glutamate + 3-(Imidazol-4-yl)-2-oxopropyl phosphate <-> 2-Oxoglutarate + L-Histidinol phosphate in the _c. Histidinol-phosphate transaminase (EC 2.6.1.9), no gene assigned.
- H2O + L-Histidinol phosphate -> Phosphate + L-Histidinol in the _c. Histidinol-phosphatase (EC 3.1.3.15), no gene assigned.
- H2O + 2 NAD+ + L-Histidinol -> 3 H+ + 2 NADH + L-Histidine in the _c. Histidinol dehydrogenase (EC 1.1.1.23), no gene assigned.

Subsystem: Histidine metabolism